AGORA2 Streptococcus pyogenes SSI 1, a genome-scale metabolic model of Streptococcus pyogenes SSI 1: subsystems with one or two reactions

Benzoate degradation
- 2-Hydroxymuconate <=> 4-Oxalocrotonate in the cytosol. 4-oxalocrotonate tautomerase (EC 5.3.2.6), encoded by SPS_RS05215.

Tryptophan metabolism
- 2 Acetyl-CoA <=> Acetoacetyl-CoA + Coenzyme A in the cytosol. Acetyl Coenzyme A C-Acetyltransferase (EC 2.3.1.9), encoded by (SPS_RS00735 or SPS_RS07690 or SPS_RS02625) or (SPS_RS07690 or SPS_RS02625 or SPS_RS00735).

Ascorbate and aldarate metabolism
- L-ascorbate-6-phosphate + Water => 3-keto-L-gulonate-6-phosphate + proton in the cytosol. L-ascorbate 6-phosphate lactonase (EC 3.1.1.-), encoded by SPS_RS00905.

Beta-alanine metabolism
- L-aspartate + proton => beta-alanine + Carbon dioxide in the cytosol. Aspartate 1-Decarboxylase (EC 4.1.1.11, 4.1.1.15), no gene assigned.

Biotin metabolism
- Holocarboxylase (biotin covalent bound to Lys residue of apoC) + ATP + Bicarbonate => ADP + Carboxybiotin-carboxyl-carrier protein + proton + hydrogenphosphate in the cytosol. biotin-carboxyl-carrier-protein:carbon-dioxide ligase (ADP-forming), encoded by SPS_RS04350 and SPS_RS01925 and SPS_RS01935 and unknown gene.

Heme synthesis
- Coproporphyrinogen III + 2 proton + O2 => 2 Carbon dioxide + 2 Water + Protoporphyrinogen IX in the cytosol. Coproporphyrinogen Oxidase (O2 Required) (EC 1.3.3.3), encoded by SPS_RS06145.

Drug metabolism
- Gemcitabine + Water + proton => 2,2-Difluorodeoxyuridine + Ammonium in the cytosol. Cytidine Deaminase (Gemcitabine), encoded by 193567.3.1148.peg.
- Water + Lactulose => D-Fructose + D-Galactose in the extracellular space. B-Galactosidase (Lactulose), Extracellular, encoded by 193567.3.630_8.peg.

Nucleotide sugar metabolism
- dTTP + D-Glucose 1-phosphate + proton => dTDP-glucose(2-) + Diphosphate in the cytosol. Glucose-1-Phosphate Thymidylyltransferase (EC 2.7.7.24), encoded by SPS_RS06285.
- dTDP-glucose(2-) => dTDP-4-dehydro-6-deoxy-alpha-D-glucose(2-) + Water in the cytosol. DTDPglucose 4, 6-Dehydratase (EC 4.2.1.46), encoded by SPS_RS06275.

Urea cycle
- L-Glutamate 5-semialdehyde => 1-Pyrroline-5-carboxylate + Water + proton in the cytosol. L-Glutamate 5-Semialdehyde Dehydratase (Spontaneous), no gene assigned.
- Carbamoyl phosphate + Ornithine <=> L-citrulline + proton + hydrogenphosphate in the cytosol. ornithine carbamoyltransferase (EC 2.1.3.3), encoded by SPS_RS03580.

Glycine, serine, alanine, and threonine metabolism
- L-serine + 5,6,7,8-Tetrahydrofolate <=> Glycine + Water + 5,10-Methylenetetrahydrofolate in the cytosol. Glycine Hydroxymethyltransferase, Reversible (EC 2.1.2.1), encoded by SPS_RS05245.

tRNA Charging
- ATP + L-glutamate + tRNA (Glu) => AMP + L-Glutamyl-tRNA(Glu) + Diphosphate in the cytosol. Glutamyl-tRNA synthetase (EC 6.1.1.17), encoded by SPS_RS01045.

Miscellaneous
- Carbon dioxide + Water <=> proton + Bicarbonate in the cytosol. Carboxylic Acid Dissociation (EC 4.2.1.1), encoded by SPS_RS01035.

Lysine metabolism
- L-2-Amino-6-oxopimelate => Water + proton + 2,3,4,5-Tetrahydrodipicolinate in the cytosol. L-2-Amino-6-oxopimelate conversion to 2,3,4,5-Tetrahydrodipicolinate (spontaneous), no gene assigned.

Unassigned
- proton + Oxaloacetate => Carbon dioxide + Pyruvate in the cytosol. Oxaloacetate Decarboxylase (EC 1.1.1.38, 1.1.1.40, 4.1.1.-, 4.1.1.3), encoded by (SPS_RS05340 or SPS_RS05415) or (SPS_RS05380 or SPS_RS05350) or (SPS_RS05385 or SPS_RS05355).
- ATP + D-glycerate => 3-Phospho-D-glycerate + ADP + proton in the cytosol. ATP:(R)-Glycerate 3-Phosphotransferase Ec:2.7.1.31, encoded by SPS_RS08505 or SPS_RS06080.

Oxidative phosphorylation
- Water + Diphosphate => proton + 2 hydrogenphosphate in the cytosol. Inorganic Diphosphatase (EC 3.6.1.1), encoded by SPS_RS08180.

Lipoate metabolism
- ATP + Lipoate <=> lipoyl-AMP(1-) + Diphosphate in the cytosol. RE1944 (EC 2.3.1.65), encoded by SPS_RS06180 or SPS_RS05505.

ROS detoxification
- 2 proton + 2 superoxide => Hydrogen peroxide + O2 in the cytosol. Superoxide Dismutase (EC 1.15.1.1), encoded by SPS_RS04180.
- Hydrogen peroxide + Reduced thioredoxin => 2 Water + Oxidized thioredoxin in the cytosol. hydrogen peroxide reductase (thioredoxin) (EC 1.11.1.7), encoded by SPS_RS01600.

Lipopolysaccharide biosynthesis
- dTDP-4-dehydro-6-deoxy-L-mannose(2-) + proton + Nicotinamide adenine dinucleotide phosphate - reduced <=> dTDP-L-rhamnose + Nicotinamide adenine dinucleotide phosphate in the cytosol. dTDP-4-dehydrorhamnose reductase, reversible (EC 1.1.1.133), encoded by SPS_RS06920.

Thiamine metabolism
- ATP + L-cysteine + 1-deoxy-D-xylulose 5-phosphate + L-tyrosine => 4-Hydroxy-benzyl alcohol + 4-Methyl-5-(2-phosphoethyl)-thiazole + L-alanine + AMP + Carbon dioxide + Water + proton + Diphosphate in the cytosol. thiazole phosphate synthesis, encoded by unknown genes and SPS_RS05140 and unknown genes.
- ATP + Thiamin => AMP + proton + Thiamine diphosphate in the cytosol. Thiamin Pyrophosphokinase (Ec 2.7.6.2), encoded by SPS_RS01155.

Others
- Water + Peptide-L-methionine + Oxidized thioredoxin <=> Peptide-L-methionine (R)-S-oxide + Reduced thioredoxin in the cytosol. Peptide-methionine thioredoxin-disulfide S-oxidoreductase, encoded by SPS_RS04935 or SPS_RS03230.

Sulfur metabolism
- proton + Nicotinamide adenine dinucleotide phosphate - reduced + Oxidized thioredoxin <=> Nicotinamide adenine dinucleotide phosphate + Reduced thioredoxin in the cytosol. Thioredoxin reductase (EC 1.8.1.9), encoded by SPS_RS06655 or SPS_RS02545.

Tyrosine metabolism
- 2-Oxoglutarate + L-tyrosine <=> 3-(4-hydroxyphenyl)pyruvate + L-glutamate in the cytosol. Tyrosine Transaminase (EC 2.6.1.1, 2.6.1.5, 2.6.1.57, 2.6.1.9), encoded by SPS_RS07225.